GCA_001314995.1 (dienerlab/2026_strain_course): L-lysine biosynthesis II
Organism: an organism or community that the file does not name
7 reactions and 6 genes.

1. ATP:L-aspartate 4-phosphotransferase (rxn00337_c0), EC 2.7.2.4
   ATP + L-Aspartate ⇌ ADP + 4-Phospho-L-aspartate  (cytosol)
   Genes: CP012938_1_1384 or CP012938_1_2342

2. L-Aspartate-4-semialdehyde:NADP+ oxidoreductase (phosphorylating) (rxn01643_c0), EC 1.2.1.11
   Phosphate + NADP + L-Aspartate4-semialdehyde ⇌ H+ + NADPH + 4-Phospho-L-aspartate  (cytosol)
   Genes: CP012938_1_3699

3. L-Aspartate-4-semialdehyde hydro-lyase (adding pyruvate and cyclizing) (rxn01644_c0), EC 4.3.3.7
   Pyruvate + L-Aspartate4-semialdehyde → H+ + H2O + (2S,4S)-4-Hydroxy-2,3,4,5-tetrahydrodipicolinate  (cytosol)
   Genes: CP012938_1_741

4. 2,3,4,5-Tetrahydrodipicolinate:NAD+ oxidoreductase (rxn02928_c0), EC 1.17.1.8
   H+ + NADH + (2S,4S)-4-Hydroxy-2,3,4,5-tetrahydrodipicolinate → H2O + NAD + tetrahydrodipicolinate  (cytosol)

5. 2,3,4,5-Tetrahydrodipicolinate:NADP+ oxidoreductase (rxn02929_c0), EC 1.17.1.8
   H+ + NADPH + (2S,4S)-4-Hydroxy-2,3,4,5-tetrahydrodipicolinate → H2O + NADP + tetrahydrodipicolinate  (cytosol)

6. LL-2,6-Diaminoheptanedioate 2-epimerase (rxn01974_c0), EC 5.1.1.7
   LL-2,6-Diaminopimelate ⇌ meso-2,6-Diaminopimelate  (cytosol)
   Genes: CP012938_1_1180

7. meso-2,6-diaminoheptanedioate carboxy-lyase (L-lysine-forming) (rxn00313_c0), EC 4.1.1.20
   H+ + meso-2,6-Diaminopimelate → CO2 + L-Lysine  (cytosol)
   Genes: CP012938_1_1383

Genes: CP012938_1_1383, CP012938_1_1384, CP012938_1_2342, CP012938_1_3699, CP012938_1_741, CP012938_1_1180